# Folate transport and metabolism - Sinorhizobium meliloti BL225C
KEGG pathway smq04981
Organism: Sinorhizobium meliloti BL225C (Prokaryotes > Bacteria > Alphaproteobacteria > Sinorhizobium)
Derived from the reference map by orthology, which does not show that the pathway is active here.
Only part of this genome's gene assignments is listed here.
Class: Organismal Systems > Digestive system

[Genes]
  SinmeB_1949: Thymidylate synthase [K00560; EC 2.1.1.45]
